Urea cycle in Escherichia coli 1357
Subsystem of AGORA2 Escherichia coli 1357, a genome-scale metabolic model of Escherichia coli 1357, version 2.01. It holds 7 reactions and 10 genes.

- Acetyl-CoA + L-glutamate -> N-acetyl-L-glutamate(2-) + CoA + H+ in the cytosol. N-acetylglutamate synthase (EC 2.3.1.1), encoded by 670905.3.3067_1.peg.
- N(2)-acetyl-L-ornithine + H2O <-> Acetate + Ornithine in the cytosol. Acetylornithine deacetylase, reversible (EC 3.5.1.14, 3.5.1.16), encoded by 670905.3.2890_14.peg or 670905.3.3622_8.peg or 670905.3.371_10.peg or 670905.3.883_14.peg.
- Carbamoyl phosphate + Ornithine <-> L-citrulline + H+ + phosphate in the cytosol. ornithine carbamoyltransferase (EC 2.1.3.3), encoded by 670905.3.4547_21.peg.
- H+ + Ornithine -> CO2 + Putrescine in the cytosol. Ornithine Decarboxylase (EC 4.1.1.17), encoded by ECOK1357_RS09010 or ECOK1357_RS16515.
- S-Adenosylmethioninamine + Putrescine -> 5-Methylthioadenosine + H+ + Spermidine in the cytosol. Spermidine Synthase (EC 2.5.1.16), encoded by ECOK1357_RS01600.
- 2-acetamido-5-oxopentanoate + NADP+ + phosphate <-> N-acetyl-L-gamma-glutamyl phosphate(3-) + H+ + NADPH in the cytosol. N-acetyl-g-glutamyl-phosphate reductase (EC 1.2.1.38), encoded by 670905.3.4245.peg.
- L-Glutamate 5-semialdehyde -> 1-Pyrroline-5-carboxylate + H2O + H+ in the cytosol. L-Glutamate 5-Semialdehyde Dehydratase (Spontaneous), no gene assigned.